One subsystem of NT5003 (franciscozorrilla/melanie_screen_GEMs), a genome-scale metabolic model of an organism or community that the file does not name: 10 reactions and 6 genes.
The model file names no subsystems; reactions are grouped by the subsystem or pathway that their identifiers have in BiGG, VMH, KEGG or MetaCyc, so a group may be only a fragment of its pathway.

reaction | equation | compartment | EC | gene rule | PMID
Quinon:iron(III) oxidoreductase | 2 Fe3+ [extracellular space] + Ubiquinol [cytosol] => 2 Fe2+ [extracellular space] + 2 H+ [extracellular space] + Ubiquinone [cytosol] | several | - | - | -
NAD:FAD oxidoreductase | FADH2 + 2 NAD+ + Ferredoxin (reduced form 4:2) <=> FAD + 2 NADH + Ferredoxin (oxidized form 4:2) | cytosol | - | NZ_CP069563_1_3892 | -
Cytochrome-c oxidase (2 protons translocated) periplasm | 4 H+ [cytosol] + 0.5 O2 [cytosol] + 2 Ferrocytochrome C [cytosol] => H2O [cytosol] + 2 H+ [periplasm] + 2 Ferricytochrome c [cytosol] | several | 1.9.3.1 | - | -
Cytochrome b Cytochrome c electron transfer | Ferrocytochrome c C42H53FeN8O6S2 + Ferricytochrome c <=> Ferricytochrome b + Ferrocytochrome C | cytosol | - | NZ_CP069563_1_527 | -
Cytochrome b Menaquinone oxidoreductase | Menaquinol 8 [cytosol] + 2 Ferricytochrome b [cytosol] => Menaquinone 8 [cytosol] + 2 H+ [periplasm] + 2 Ferrocytochrome c C42H53FeN8O6S2 [cytosol] | several | - | - | -
Menaquinone:FAD oxidoreductase | FADH2 + Menaquinone 8 => FAD + Menaquinol 8 | cytosol | - | NZ_CP069563_1_3892 | -
Periplasmic Cytochromes Intracellular cytochrome electron transfer (proton coupled, 1 H+ in) | H+ [cytosol] + Ferricytochrome c [cytosol] + Periplasmic cytochromes c type - reduced [periplasm] => H+ [periplasm] + Ferrocytochrome C [cytosol] + Periplasmic cytochromes c type oxidized [periplasm] | several | - | NZ_CP069563_1_527 | -
Outer Membrane Cytochrome Periplasmic Cytochrome redox (electrons in) | Outer Membrane Cytochrome c type reduced 1(low potential) [extracellular space] + Periplasmic cytochromes c type oxidized [periplasm] => Outer Membrane Cytochrome c type oxidized (low potential) [extracellular space] + Periplasmic cytochromes c type - reduced [periplasm] | several | - | - | -
Rubredoxin oxidoreductase | NADH + 2 Rubredoxin oxidized => H+ + NAD+ + 2 Rubredoxin reduced | cytosol | - | (NZ_CP069563_1_2295 and NZ_CP069563_1_3004) or (NZ_CP069563_1_2295 and NZ_CP069563_1_4082) | -
Rubredoxin oxygen reductase | 4 H+ + O2 + 4 Rubredoxin reduced => 2 H2O + 4 Rubredoxin oxidized | cytosol | - | (NZ_CP069563_1_1940 and NZ_CP069563_1_3004) or (NZ_CP069563_1_1940 and NZ_CP069563_1_4082) | -

Genes: NZ_CP069563_1_527, NZ_CP069563_1_3892, NZ_CP069563_1_2295, NZ_CP069563_1_3004, NZ_CP069563_1_4082, NZ_CP069563_1_1940

Subsystem: Energy Metabolism